One subsystem of C_beijerinckii_791 (DriesClose/Validation-PaRMMoSaHN), a genome-scale metabolic model of an organism or community that the file does not name: 7 reactions and 7 genes.

reaction | equation | compartment | EC | gene rule | PMID
L-Cysteine hydrogen-sulfide-lyase (deaminating; pyruvate-forming) | H2O + L-Cysteine => H+ + Pyruvate + NH3 + H2S | cytosol | 4.4.1.1, 4.2.1.15 | HFBJIN_01355 or HFBJIN_01360 or HFBJIN_03310 or HFBJIN_03375 or HFBJIN_03410 or HFBJIN_04290 or HFBJIN_18215 | -
L-Cystine L-Cysteine-lyase (deaminating) | H2O + L-Cystine <=> Pyruvate + NH3 + Thiocysteine | cytosol | 4.4.1.1, 4.2.1.15 | HFBJIN_01355 or HFBJIN_01360 or HFBJIN_03310 or HFBJIN_03375 or HFBJIN_03410 or HFBJIN_04290 or HFBJIN_18215 | -
Cystathionine L-homocysteine-lyase (deaminating) | H2O + Cystathionine => Pyruvate + NH3 + Homocysteine | cytosol | 4.4.1.13, 4.4.1.6, 4.4.1.8 | HFBJIN_01355 or HFBJIN_01360 or HFBJIN_03310 or HFBJIN_03410 or HFBJIN_04290 | -
Selenocystathionine L-homocysteine-lyase (deaminating) | H2O + Selenocystathionine => Pyruvate + NH3 + Selenohomocysteine | cytosol | 4.4.1.13, 4.4.1.6, 4.4.1.8 | HFBJIN_01355 or HFBJIN_01360 or HFBJIN_03310 or HFBJIN_03410 or HFBJIN_04290 | -
S-Alkyl-L-cysteine alkylthiol-lyase (deaminating) | H2O + H+ + S-Alkyl-L-cysteine => Pyruvate + NH3 + Alkyl thiol | cytosol | 4.4.1.13, 4.4.1.6, 4.4.1.8 | HFBJIN_01355 or HFBJIN_01360 or HFBJIN_03310 or HFBJIN_03410 or HFBJIN_04290 | -
RS-CH2-CH(NH3+)COO- thiol-lyase (deaminating) | H2O + H+ + S-Aryl-L-cysteine => Pyruvate + NH3 + RSH | cytosol | 4.4.1.13, 4.4.1.6, 4.4.1.8 | HFBJIN_01355 or HFBJIN_01360 or HFBJIN_03310 or HFBJIN_03410 or HFBJIN_04290 | -
L-cystathionine L-homocysteine-lyase (deaminating; pyruvate-forming) | H2O + (2R)-2-azaniumyl-4-{[(2R)-2-azaniumyl-2-carboxylatoethyl]sulfanyl}butanoate => Pyruvate + NH3 + Homocysteine | cytosol | 4.4.1.13, 4.4.1.6, 4.4.1.8 | HFBJIN_01355 or HFBJIN_01360 or HFBJIN_03310 or HFBJIN_03410 or HFBJIN_04290 | -

Genes: HFBJIN_01355, HFBJIN_01360, HFBJIN_03310, HFBJIN_03375, HFBJIN_03410, HFBJIN_04290, HFBJIN_18215

Subsystem: glucosinolate biosynthesis from tyrosine